One subsystem of 1261061.4 (emmamglass/bacterialvaginosis_interactions), a genome-scale metabolic model of Gardnerella pickettii JCP7719: 14 reactions and 14 genes.
The model file names no subsystems; reactions are grouped by the subsystem or pathway that their identifiers have in BiGG, VMH, KEGG or MetaCyc, so a group may be only a fragment of its pathway.
Gene identifiers with a prefix, such as gvh:HMPREF9231_1207, appear to be sequence matches in KEGG and can belong to other species.

- Phosphoenolpyruvate + D-Erythrose4-phosphate + H2O => DAHP + Phosphate in the cytosol. Dahpsyn-Rxn.N (EC 2.5.1.54, 4.1.2.15), encoded by gvh:HMPREF9231_1207.
- DAHP => 5-Dehydroquinate + Phosphate in the cytosol. 3-Dehydroquinate-Synthase-Rxn.D (EC 4.2.3.4), encoded by gvg:HMPREF0421_21086.
- 5-Dehydroquinate <=> H2O + 3-Dehydroshikimate in the cytosol. 3-DEHYDROQUINATE-DEHYDRATASE-RXN (EC 4.2.1.10), encoded by gvh:HMPREF9231_0451.
- NADP + Shikimate <=> 3-Dehydroshikimate + NADPH + H+ in the cytosol. Shikimate 5-Dehydrogenase (EC 1.1.1.25, 1.1.1.282), encoded by gvg:HMPREF0421_20764.
- Pretyrosine + H+ => L-Phenylalanine + H2O + CO2 in the cytosol. L-Arogenate hydro-lyase (decarboxylating) (EC 4.2.1.51, 4.2.1.91), encoded by bbay:A4V04_08065 or exm:U719_06275 or vow:A9237_17550 or vbr:A6E01_16510 or gvg:HMPREF0421_21122.
- Shikimate + ATP <=> ADP + H+ + 3-phosphoshikimate in the cytosol. ATP:shikimate 3-phosphotransferase (EC 2.7.1.71), encoded by gvg:HMPREF0421_21086.
- 3-phosphoshikimate + Phosphoenolpyruvate => Phosphate + 5-O--1-Carboxyvinyl-3-phosphoshikimate in the cytosol. 3-Phosphoshikimate 1-Carboxyvinyltransferase (EC 2.5.1.19), encoded by gvh:HMPREF9231_0977.
- 5-O--1-Carboxyvinyl-3-phosphoshikimate => Phosphate + Chorismate in the cytosol. Chorismate Synthase (EC 4.2.3.5), encoded by gvh:HMPREF9231_0449.
- Chorismate => Prephenate in the cytosol. Chorismate Mutase (EC 5.4.99.5), encoded by gvh:HMPREF9231_1339 or gvg:HMPREF0421_21122.
- Prephenate + H+ => Phenylpyruvate + H2O + CO2 in the cytosol. Prephenate Dehydratase (EC 4.2.1.51, 4.2.1.91), encoded by bbay:A4V04_08065 or exm:U719_06275 or vow:A9237_17550 or vbr:A6E01_16510 or gvg:HMPREF0421_21122.
- NADP + Prephenate => NADPH + CO2 + p-hydroxyphenylpyruvate in the cytosol. Prephenate:NADP+ oxidoreductase(decarboxylating) (EC 1.3.1.13), no gene assigned.
- Anthranilate + PRPP => N-5-phosphoribosyl-anthranilate + PPi + H+ in the cytosol. ANPRT (EC 2.4.2.18), encoded by daa:AKL17_1428.
- N-5-phosphoribosyl-anthranilate <=> 1-(2-carboxyphenylamino)-1-deoxyribulose 5-phosphate in the cytosol. Pra Isomerase (EC 5.3.1.24), encoded by arf:AR1Y2_1678.
- 1-(2-carboxyphenylamino)-1-deoxyribulose 5-phosphate + H+ => Indoleglycerol phosphate + H2O + CO2 in the cytosol. 1-(2-Carboxyphenylamino)-1-Deoxy-D-Ribulose-5-Phosphate Carboxy-Lyase(Cyclizing) (EC 4.1.1.48), no gene assigned.

Subsystem: Phenylalanine, tyrosine and tryptophan biosynthesis